# Glycerol Metabolism (SMP0418880)

Organism: Escherichia coli (strain SMS-3-5 / SECEC)
Category: Metabolite Pathway / Metabolic
Propagated by homology from SMP0000931

## Summary
Glycerol metabolism starts with glycerol is introduced into the cytoplasm through a glycerol channel GlpF Glycerol is then phosphorylated through an ATP mediated glycerol kinase resulting in a Glycerol 3-phosphate. This compound can also be obtained through a glycerophosphodiester reacting with water through a glycerophosphoryl diester phosphodiesterase or it can also be introduced into the cytoplasm through a glycerol-3-phosphate:phosphate antiporter. Glycerol 3-phosphate is then metabolized into a dihydroxyacetone phosphate in both aerobic or anaerobic conditions. In anaerobic conditions the metabolism is done through the reaction of glycerol 3-phosphate with a menaquinone mediated by a glycerol-3-phosphate dehydrogenase protein complex. In aerobic conditions, the metabolism is done through the reaction of glycerol 3-phosphate with ubiquinone mediated by a glycerol-3-phosphate dehydrogenase [NAD(P]+]. Dihydroxyacetone phosphate is then introduced into the fructose metabolism by turning a dihydroxyacetone into an isomer through a triosephosphate isomerase resulting in a D-glyceraldehyde 3-phosphate which in turn reacts with a phosphate through a NAD dependent Glyceraldehyde 3-phosphate dehydrogenase resulting in a glyceric acid 1,3-biphosphate. This compound is desphosphorylated by a phosphoglycerate kinase resulting in a 3-phosphoglyceric acid.This compound in turn can either react with a 2,3-bisphosphoglycerate-independent phosphoglycerate mutase or a 2,3-bisphosphoglycerate-independent phosphoglycerate mutase resulting in a 2-phospho-D-glyceric acid. This compound interacts with an enolase resulting in a phosphoenolpyruvic acid and water. Phosphoenolpyruvic acid can react either through a AMP driven phosphoenoylpyruvate synthase or a ADP driven pyruvate kinase protein complex resulting in a pyruvic acid. Pyruvic acid reacts with CoA through a NAD driven pyruvate dehydrogenase complex resulting in a carbon dioxide and a Acetyl-CoA which gets incorporated into the TCA cycle pathway.

## References
PMID 2674937, PMID 9023191, PMID 9097039, PMID 9097040, PMID 9278503, PMID 16738553